Transport, periplasmatic in Escherichia coli PA38 (part 1 of 6)
Subsystem of AGORA2 Escherichia coli PA38, a genome-scale metabolic model of Escherichia coli PA38, version 2.01. It holds 1129 reactions.

reaction | equation | compartment | EC | gene rule | PMID
15DAPtex: 1,5-Diaminopentane diffusion extracellular to periplasm | 1,5-Diaminopentane [extracellular space] ⇌ 1,5-Diaminopentane [periplasm] | several | - | - | -
CADVtpp: Lysine/Cadaverine antiporter, periplasmatic | 1,5-Diaminopentane [cytosol] + H+ [periplasm] + L-lysine [periplasm] ⇌ 1,5-Diaminopentane [periplasm] + H+ [cytosol] + L-lysine [cytosol] | several | - | - | -
LYSt2rpp: L-lysine reversible transport via proton symport, periplasmatic | H+ [periplasm] + L-lysine [periplasm] ⇌ H+ [cytosol] + L-lysine [cytosol] | several | - | - | -
LYSt3pp: L-lysine transport out via proton antiport (cytoplasm to extracellular), periplasmatic | H+ [periplasm] + L-lysine [cytosol] → H+ [cytosol] + L-lysine [periplasm] | several | - | - | -
LYS_Ltex: L-lysine diffusion extracellular to periplasm | L-lysine [extracellular space] ⇌ L-lysine [periplasm] | several | - | - | -
15DAPtpp: 1,5-Diaminopentane (cadaverine) export, periplasmatic | 1,5-Diaminopentane [cytosol] → 1,5-Diaminopentane [periplasm] | several | - | - | -
1HIBUPGLU_Stex: 1-hydroxy S-ibuprofen-glucuronide diffusion extracellular to periplasm | 1-hydroxy S-ibuprofen-glucuronide [extracellular space] ⇌ 1-hydroxy S-ibuprofen-glucuronide [periplasm] | several | - | - | -
1HIBUPGLU_St2pp: Glucuronate transport in via proton symport (in),1-hydroxy S-ibuprofen-glucuronide, periplasmatic | 1-hydroxy S-ibuprofen-glucuronide [periplasm] + H+ [periplasm] → 1-hydroxy S-ibuprofen-glucuronide [cytosol] + H+ [cytosol] | several | - | - | -
1HIBUP_Stepp: beta-glucuronidase reaction product export,1-hydroxy S-ibuprofen, periplasmatic | 1-hydroxy S-ibuprofen [cytosol] → 1-hydroxy S-ibuprofen [periplasm] | several | - | - | -
1HIBUP_Stex: 1-hydroxy S-ibuprofen diffusion extracellular to periplasm | 1-hydroxy S-ibuprofen [extracellular space] ⇌ 1-hydroxy S-ibuprofen [periplasm] | several | - | - | -
1HMDGLUCtex: 1-OH-midazolam-glucuronide diffusion extracellular to periplasm | 1-OH-midazolam-glucuronide [extracellular space] ⇌ 1-OH-midazolam-glucuronide [periplasm] | several | - | - | -
1HMDGLUCt2pp: Glucuronate transport in via proton symport 1-OH-midazolam-glucuronide, periplasmatic | 1-OH-midazolam-glucuronide [periplasm] + H+ [periplasm] → 1-OH-midazolam-glucuronide [cytosol] + H+ [cytosol] | several | - | - | -
1OHMDZtepp: beta-glucuronidase reaction product export 1-OH-midazolam, periplasmatic | 1-OH-midazolam [cytosol] → 1-OH-midazolam [periplasm] | several | - | - | -
1OHMDZtex: 1-OH-midazolam diffusion extracellular to periplasm | 1-OH-midazolam [extracellular space] ⇌ 1-OH-midazolam [periplasm] | several | - | - | -
2DDGLCNtex: 2-Dehydro-3-deoxy-D-gluconate diffusion extracellular to periplasm | 2-Dehydro-3-deoxy-D-gluconate [extracellular space] ⇌ 2-Dehydro-3-deoxy-D-gluconate [periplasm] | several | - | - | -
DDGLCNt2rpp: 2-dehydro-3-deoxy-D-gluconate transport via proton symport, reversible, periplasmatic | 2-Dehydro-3-deoxy-D-gluconate [periplasm] + H+ [periplasm] ⇌ 2-Dehydro-3-deoxy-D-gluconate [cytosol] + H+ [cytosol] | several | - | - | -
2DMMQ8tex: 2-Demethylmenaquinone 8 diffusion extracellular to periplasm | 2-Demethylmenaquinone 8 [extracellular space] ⇌ 2-Demethylmenaquinone 8 [periplasm] | several | - | - | -
2DMMQ8abcpp: 2-Demethylmenaquinone 8 uptake via ABC transporter, periplasmatic | 2-Demethylmenaquinone 8 [periplasm] + ATP [cytosol] + H2O [cytosol] → 2-Demethylmenaquinone 8 [cytosol] + ADP [cytosol] + H+ [cytosol] + phosphate [cytosol] | several | - | - | -
2HATVACIDGLUCtex: 2-hydroxy-atorvastatin-acyl-glucuronide diffusion extracellular to periplasm | 2-hydroxy-atorvastatin-acyl-glucuronide [extracellular space] ⇌ 2-hydroxy-atorvastatin-acyl-glucuronide [periplasm] | several | - | - | -
2HATVACIDGLUCt2pp: Glucuronate transport in via proton symport 2-hydroxy-atorvastatin-acyl-glucuronide, periplasmatic | 2-hydroxy-atorvastatin-acyl-glucuronide [periplasm] + H+ [periplasm] → 2-hydroxy-atorvastatin-acyl-glucuronide [cytosol] + H+ [cytosol] | several | - | - | -
2HATVACIDtepp: beta-glucuronidase reaction product export 2-hydroxy-atorvastatin-acid / ortho-hydroxy-atorvastatin acid, periplasmatic | 2-hydroxy-atorvastatin-acid / ortho-hydroxy-atorvastatin acid [cytosol] → 2-hydroxy-atorvastatin-acid / ortho-hydroxy-atorvastatin acid [periplasm] | several | - | - | -
2HATVACIDtex: 2-hydroxy-atorvastatin-acid / ortho-hydroxy-atorvastatin acid diffusion extracellular to periplasm | 2-hydroxy-atorvastatin-acid / ortho-hydroxy-atorvastatin acid [extracellular space] ⇌ 2-hydroxy-atorvastatin-acid / ortho-hydroxy-atorvastatin acid [periplasm] | several | - | - | -
2HATVLACGLUCtex: 2-hydroxy-atorvastatin-lactone-glucuronide diffusion extracellular to periplasm | 2-hydroxy-atorvastatin-lactone-glucuronide [extracellular space] ⇌ 2-hydroxy-atorvastatin-lactone-glucuronide [periplasm] | several | - | - | -
2HATVLACGLUCt2pp: Glucuronate transport in via proton symport 2-hydroxy-atorvastatin-lactone-glucuronide, periplasmatic | 2-hydroxy-atorvastatin-lactone-glucuronide [periplasm] + H+ [periplasm] → 2-hydroxy-atorvastatin-lactone-glucuronide [cytosol] + H+ [cytosol] | several | - | - | -
2HATVLACtepp: beta-glucuronidase reaction product export 2-hydroxy-atorvastatin-lactone / ortho-hydroxy-atorvastatin lactone, periplasmatic | 2-hydroxy-atorvastatin-lactone / ortho-hydroxy-atorvastatin lactone [cytosol] → 2-hydroxy-atorvastatin-lactone / ortho-hydroxy-atorvastatin lactone [periplasm] | several | - | - | -
2HATVLACtex: 2-hydroxy-atorvastatin-lactone / ortho-hydroxy-atorvastatin lactone diffusion extracellular to periplasm | 2-hydroxy-atorvastatin-lactone / ortho-hydroxy-atorvastatin lactone [extracellular space] ⇌ 2-hydroxy-atorvastatin-lactone / ortho-hydroxy-atorvastatin lactone [periplasm] | several | - | - | -
2HIBUPGLU_Stex: 2-hydroxy S-ibuprofen-glucuronide diffusion extracellular to periplasm | 2-hydroxy S-ibuprofen-glucuronide [extracellular space] ⇌ 2-hydroxy S-ibuprofen-glucuronide [periplasm] | several | - | - | -
2HIBUPGLU_St2pp: Glucuronate transport in via proton symport (in),2-hydroxy S-ibuprofen-glucuronide, periplasmatic | 2-hydroxy S-ibuprofen-glucuronide [periplasm] + H+ [periplasm] → 2-hydroxy S-ibuprofen-glucuronide [cytosol] + H+ [cytosol] | several | - | - | -
2HIBUP_Stepp: beta-glucuronidase reaction product export,2-hydroxy-S-ibuprofen, periplasmatic | 2-hydroxy-S-ibuprofen [cytosol] → 2-hydroxy-S-ibuprofen [periplasm] | several | - | - | -
2HIBUP_Stex: 2-hydroxy-S-ibuprofen diffusion extracellular to periplasm | 2-hydroxy-S-ibuprofen [extracellular space] ⇌ 2-hydroxy-S-ibuprofen [periplasm] | several | - | - | -
2OBUTtex: 2-Oxobutanoate diffusion extracellular to periplasm | 2-Oxobutanoate [extracellular space] ⇌ 2-Oxobutanoate [periplasm] | several | - | - | -
2OBUTt2rpp: 2-Oxobutanoate transport via proton symport, reversible, periplasmatic | 2-Oxobutanoate [periplasm] + H+ [periplasm] ⇌ 2-Oxobutanoate [cytosol] + H+ [cytosol] | several | - | - | -
2OH_CBZ_GLCtex: 2-Hydroxy Carbamazepine Glucuronide diffusion extracellular to periplasm | 2-Hydroxy Carbamazepine Glucuronide [extracellular space] ⇌ 2-Hydroxy Carbamazepine Glucuronide [periplasm] | several | - | - | -
2OH_CBZ_GLCt2pp: Glucuronate transport in via proton symport 2-Hydroxy Carbamazepine Glucuronide, periplasmatic | 2-Hydroxy Carbamazepine Glucuronide [periplasm] + H+ [periplasm] → 2-Hydroxy Carbamazepine Glucuronide [cytosol] + H+ [cytosol] | several | - | - | -
2OH_CBZtepp: beta-glucuronidase reaction product export 2-Hydroxycarbamazepine, periplasmatic | 2-Hydroxycarbamazepine [cytosol] → 2-Hydroxycarbamazepine [periplasm] | several | - | - | -
2OH_CBZtex: 2-Hydroxycarbamazepine diffusion extracellular to periplasm | 2-Hydroxycarbamazepine [extracellular space] ⇌ 2-Hydroxycarbamazepine [periplasm] | several | - | - | -
2OH_MTZ_GLCtex: 2-Hydroxymetronidazole Glucuronide diffusion extracellular to periplasm | 2-Hydroxymetronidazole Glucuronide [extracellular space] ⇌ 2-Hydroxymetronidazole Glucuronide [periplasm] | several | - | - | -
2OH_MTZ_GLCt2pp: Glucuronate transport in via proton symport 2-Hydroxymetronidazole Glucuronide, periplasmatic | 2-Hydroxymetronidazole Glucuronide [periplasm] + H+ [periplasm] → 2-Hydroxymetronidazole Glucuronide [cytosol] + H+ [cytosol] | several | - | - | -
2OH_MTZtepp: beta-glucuronidase reaction product export 2-Hydroxymetronidazole, periplasmatic | 2-Hydroxymetronidazole [cytosol] → 2-Hydroxymetronidazole [periplasm] | several | - | - | -
2OH_MTZtex: 2-Hydroxymetronidazole diffusion extracellular to periplasm | 2-Hydroxymetronidazole [extracellular space] ⇌ 2-Hydroxymetronidazole [periplasm] | several | - | - | -
34DHPHEtex: L-dopa diffusion extracellular to periplasm | L-dopa [extracellular space] ⇌ L-dopa [periplasm] | several | - | - | -
DOPA34DHPHEtpp: L-Dopa/Dopamine antiport, periplasmatic | L-dopa [periplasm] + Dopamine [cytosol] ⇌ L-dopa [cytosol] + Dopamine [periplasm] | several | - | - | -
DOPAtex: Dopamine diffusion extracellular to periplasm | Dopamine [extracellular space] ⇌ Dopamine [periplasm] | several | - | - | -
3HIBUPGLU_Stex: 3-hydroxy S-ibuprofen-glucuronide diffusion extracellular to periplasm | 3-hydroxy S-ibuprofen-glucuronide [extracellular space] ⇌ 3-hydroxy S-ibuprofen-glucuronide [periplasm] | several | - | - | -
3HIBUPGLU_St2pp: Glucuronate transport in via proton symport (in),3-hydroxy S-ibuprofen-glucuronide, periplasmatic | 3-hydroxy S-ibuprofen-glucuronide [periplasm] + H+ [periplasm] → 3-hydroxy S-ibuprofen-glucuronide [cytosol] + H+ [cytosol] | several | - | - | -
3HIBUP_Stepp: beta-glucuronidase reaction product export,3-hydroxy S-ibuprofen, periplasmatic | 3-hydroxy S-ibuprofen [cytosol] → 3-hydroxy S-ibuprofen [periplasm] | several | - | - | -
3HIBUP_Stex: 3-hydroxy S-ibuprofen diffusion extracellular to periplasm | 3-hydroxy S-ibuprofen [extracellular space] ⇌ 3-hydroxy S-ibuprofen [periplasm] | several | - | - | -
3MEACMPtepp: beta-glucuronidase reaction product export 3-methoxy-acetaminophen, periplasmatic | 3-methoxy-acetaminophen [cytosol] → 3-methoxy-acetaminophen [periplasm] | several | - | - | -
3MEACMPtex: 3-methoxy-acetaminophen diffusion extracellular to periplasm | 3-methoxy-acetaminophen [extracellular space] ⇌ 3-methoxy-acetaminophen [periplasm] | several | - | - | -
3OH_CBZ_GLCtex: 3-Hydroxy Carbamazepine Glucuronide diffusion extracellular to periplasm | 3-Hydroxy Carbamazepine Glucuronide [extracellular space] ⇌ 3-Hydroxy Carbamazepine Glucuronide [periplasm] | several | - | - | -
3OH_CBZ_GLCt2pp: Glucuronate transport in via proton symport 3-Hydroxy Carbamazepine Glucuronide, periplasmatic | 3-Hydroxy Carbamazepine Glucuronide [periplasm] + H+ [periplasm] → 3-Hydroxy Carbamazepine Glucuronide [cytosol] + H+ [cytosol] | several | - | - | -
3OH_CBZtepp: beta-glucuronidase reaction product export 3-Hydroxycarbamazepine, periplasmatic | 3-Hydroxycarbamazepine [cytosol] → 3-Hydroxycarbamazepine [periplasm] | several | - | - | -
3OH_CBZtex: 3-Hydroxycarbamazepine diffusion extracellular to periplasm | 3-Hydroxycarbamazepine [extracellular space] ⇌ 3-Hydroxycarbamazepine [periplasm] | several | - | - | -
3OH_DLOR_GLCtex: 3-Hydroxydesloratadine Glucuronide diffusion extracellular to periplasm | 3-Hydroxydesloratadine Glucuronide [extracellular space] ⇌ 3-Hydroxydesloratadine Glucuronide [periplasm] | several | - | - | -
3OH_DLOR_GLCt2pp: Glucuronate transport in via proton symport 3-Hydroxydesloratadine Glucuronide, periplasmatic | 3-Hydroxydesloratadine Glucuronide [periplasm] + H+ [periplasm] → 3-Hydroxydesloratadine Glucuronide [cytosol] + H+ [cytosol] | several | - | - | -
3OH_DLORtepp: beta-glucuronidase reaction product export 3-Hydroxydesloratadine, periplasmatic | 3-Hydroxydesloratadine [cytosol] → 3-Hydroxydesloratadine [periplasm] | several | - | - | -
3OH_DLORtex: 3-Hydroxydesloratadine diffusion extracellular to periplasm | 3-Hydroxydesloratadine [extracellular space] ⇌ 3-Hydroxydesloratadine [periplasm] | several | - | - | -
3OH_MDEA_GLCtex: 3-Hydroxy N-Desethylamiodarone Glucuronide (3-Hydroxy_MDEA_Glc) (M15) diffusion extracellular to periplasm | 3-Hydroxy N-Desethylamiodarone Glucuronide (3-Hydroxy_MDEA_Glc) (M15) [extracellular space] ⇌ 3-Hydroxy N-Desethylamiodarone Glucuronide (3-Hydroxy_MDEA_Glc) (M15) [periplasm] | several | - | - | -
3OH_MDEA_GLCt2pp: Glucuronate transport in via proton symport 3-Hydroxy N-Desethylamiodarone Glucuronide (3-Hydroxy_MDEA_Glc) (M15), periplasmatic | 3-Hydroxy N-Desethylamiodarone Glucuronide (3-Hydroxy_MDEA_Glc) (M15) [periplasm] + H+ [periplasm] → 3-Hydroxy N-Desethylamiodarone Glucuronide (3-Hydroxy_MDEA_Glc) (M15) [cytosol] + H+ [cytosol] | several | - | - | -
3OH_MDEAtepp: beta-glucuronidase reaction product export 3-Hydroxy N-Desethylamiodarone (3-Hydroxy_MDEA) (M8), periplasmatic | 3-Hydroxy N-Desethylamiodarone (3-Hydroxy_MDEA) (M8) [cytosol] → 3-Hydroxy N-Desethylamiodarone (3-Hydroxy_MDEA) (M8) [periplasm] | several | - | - | -
3OH_MDEAtex: 3-Hydroxy N-Desethylamiodarone (3-Hydroxy_MDEA) (M8) diffusion extracellular to periplasm | 3-Hydroxy N-Desethylamiodarone (3-Hydroxy_MDEA) (M8) [extracellular space] ⇌ 3-Hydroxy N-Desethylamiodarone (3-Hydroxy_MDEA) (M8) [periplasm] | several | - | - | -
3OH_MXN_GLCtex: 3-Hydroxymorphinan O-Glucuronide diffusion extracellular to periplasm | 3-Hydroxymorphinan O-Glucuronide [extracellular space] ⇌ 3-Hydroxymorphinan O-Glucuronide [periplasm] | several | - | - | -
3OH_MXN_GLCt2pp: Glucuronate transport in via proton symport 3-Hydroxymorphinan O-Glucuronide, periplasmatic | 3-Hydroxymorphinan O-Glucuronide [periplasm] + H+ [periplasm] → 3-Hydroxymorphinan O-Glucuronide [cytosol] + H+ [cytosol] | several | - | - | -
3OH_MXNtepp: beta-glucuronidase reaction product export 3-Hydroxymorphinan, periplasmatic | 3-Hydroxymorphinan [cytosol] → 3-Hydroxymorphinan [periplasm] | several | - | - | -
3OH_MXNtex: 3-Hydroxymorphinan diffusion extracellular to periplasm | 3-Hydroxymorphinan [extracellular space] ⇌ 3-Hydroxymorphinan [periplasm] | several | - | - | -
4ABUTtex: 4-Aminobutanoate diffusion extracellular to periplasm | 4-Aminobutanoate [extracellular space] ⇌ 4-Aminobutanoate [periplasm] | several | - | - | -
ABUTt2pp: 4-aminobutyrate reversible transport in via proton symport, irreversible, periplasmatic | 4-Aminobutanoate [periplasm] + H+ [periplasm] → 4-Aminobutanoate [cytosol] + H+ [cytosol] | several | - | - | -
GLUABUTt7pp: 4-aminobutyrate/glutamate antiport, periplasmatic | 4-Aminobutanoate [cytosol] + L-glutamate [periplasm] ⇌ 4-Aminobutanoate [periplasm] + L-glutamate [cytosol] | several | - | - | -
4ABZtex: 4-Aminobenzoate diffusion extracellular to periplasm | 4-Aminobenzoate [extracellular space] ⇌ 4-Aminobenzoate [periplasm] | several | - | - | -
4ABZt2pp: 4-aminobenzoic acid transport via proton symport, periplasmatic | 4-Aminobenzoate [periplasm] + H+ [periplasm] → 4-Aminobenzoate [cytosol] + H+ [cytosol] | several | - | - | -
4DH_TPNO_1GLCtex: 4-Dehydroxytempol 1-O-Glucuronide diffusion extracellular to periplasm | 4-Dehydroxytempol 1-O-Glucuronide [extracellular space] ⇌ 4-Dehydroxytempol 1-O-Glucuronide [periplasm] | several | - | - | -
4DH_TPNO_1GLCt2pp: Glucuronate transport in via proton symport 4-Dehydroxytempol 1-O-Glucuronide, periplasmatic | 4-Dehydroxytempol 1-O-Glucuronide [periplasm] + H+ [periplasm] → 4-Dehydroxytempol 1-O-Glucuronide [cytosol] + H+ [cytosol] | several | - | - | -
4DH_TPNOtepp: beta-glucuronidase reaction product export 4-Dehydroxytempol, periplasmatic | 4-Dehydroxytempol [cytosol] → 4-Dehydroxytempol [periplasm] | several | - | - | -
4DH_TPNOtex: 4-Dehydroxytempol diffusion extracellular to periplasm | 4-Dehydroxytempol [extracellular space] ⇌ 4-Dehydroxytempol [periplasm] | several | - | - | -
4HMDGLUCtex: 4-OH-midazolam-glucuronide diffusion extracellular to periplasm | 4-OH-midazolam-glucuronide [extracellular space] ⇌ 4-OH-midazolam-glucuronide [periplasm] | several | - | - | -
4HMDGLUCt2pp: Glucuronate transport in via proton symport 4-OH-midazolam-glucuronide, periplasmatic | 4-OH-midazolam-glucuronide [periplasm] + H+ [periplasm] → 4-OH-midazolam-glucuronide [cytosol] + H+ [cytosol] | several | - | - | -
4OHMDZtepp: beta-glucuronidase reaction product export 4-OH-midazolam, periplasmatic | 4-OH-midazolam [cytosol] → 4-OH-midazolam [periplasm] | several | - | - | -
4OHMDZtex: 4-OH-midazolam diffusion extracellular to periplasm | 4-OH-midazolam [extracellular space] ⇌ 4-OH-midazolam [periplasm] | several | - | - | -
4OH_DCF_GLCtex: 4-Hydroxydiclofenac Glucuronide diffusion extracellular to periplasm | 4-Hydroxydiclofenac Glucuronide [extracellular space] ⇌ 4-Hydroxydiclofenac Glucuronide [periplasm] | several | - | - | -
4OH_DCF_GLCt2pp: Glucuronate transport in via proton symport 4-Hydroxydiclofenac Glucuronide, periplasmatic | 4-Hydroxydiclofenac Glucuronide [periplasm] + H+ [periplasm] → 4-Hydroxydiclofenac Glucuronide [cytosol] + H+ [cytosol] | several | - | - | -
4OH_DCFtepp: beta-glucuronidase reaction product export 4-Hydroxydiclofenac, periplasmatic | 4-Hydroxydiclofenac [cytosol] → 4-Hydroxydiclofenac [periplasm] | several | - | - | -
4OH_DCFtex: 4-Hydroxydiclofenac diffusion extracellular to periplasm | 4-Hydroxydiclofenac [extracellular space] ⇌ 4-Hydroxydiclofenac [periplasm] | several | - | - | -
4OH_KP_GLCtex: 4-Hydroxybenzyl Ketoprofen Glucuronide diffusion extracellular to periplasm | 4-Hydroxybenzyl Ketoprofen Glucuronide [extracellular space] ⇌ 4-Hydroxybenzyl Ketoprofen Glucuronide [periplasm] | several | - | - | -
4OH_KP_GLCt2pp: Glucuronate transport in via proton symport 4-Hydroxybenzyl Ketoprofen Glucuronide, periplasmatic | 4-Hydroxybenzyl Ketoprofen Glucuronide [periplasm] + H+ [periplasm] → 4-Hydroxybenzyl Ketoprofen Glucuronide [cytosol] + H+ [cytosol] | several | - | - | -
4OH_KPtepp: beta-glucuronidase reaction product export 4-Hydroxybenzyl Ketoprofen, periplasmatic | 4-Hydroxybenzyl Ketoprofen [cytosol] → 4-Hydroxybenzyl Ketoprofen [periplasm] | several | - | - | -
4OH_KPtex: 4-Hydroxybenzyl Ketoprofen diffusion extracellular to periplasm | 4-Hydroxybenzyl Ketoprofen [extracellular space] ⇌ 4-Hydroxybenzyl Ketoprofen [periplasm] | several | - | - | -
4OH_LEVOLE_GLCtex: 4-Hydroxy Levamisole Glucuronide diffusion extracellular to periplasm | 4-Hydroxy Levamisole Glucuronide [extracellular space] ⇌ 4-Hydroxy Levamisole Glucuronide [periplasm] | several | - | - | -
4OH_LEVOLE_GLCt2pp: Glucuronate transport in via proton symport 4-Hydroxy Levamisole Glucuronide, periplasmatic | 4-Hydroxy Levamisole Glucuronide [periplasm] + H+ [periplasm] → 4-Hydroxy Levamisole Glucuronide [cytosol] + H+ [cytosol] | several | - | - | -
4OH_LEVOLEtepp: beta-glucuronidase reaction product export 4-Hydroxy Levamisole (M1), periplasmatic | 4-Hydroxy Levamisole (M1) [cytosol] → 4-Hydroxy Levamisole (M1) [periplasm] | several | - | - | -
4OH_LEVOLEtex: 4-Hydroxy Levamisole (M1) diffusion extracellular to periplasm | 4-Hydroxy Levamisole (M1) [extracellular space] ⇌ 4-Hydroxy Levamisole (M1) [periplasm] | several | - | - | -
4OH_METH_GLCtex: 4-Hydroxymethamphetamine Glucuronide diffusion extracellular to periplasm | 4-Hydroxymethamphetamine Glucuronide [extracellular space] ⇌ 4-Hydroxymethamphetamine Glucuronide [periplasm] | several | - | - | -
4OH_METH_GLCt2pp: Glucuronate transport in via proton symport 4-Hydroxymethamphetamine Glucuronide, periplasmatic | 4-Hydroxymethamphetamine Glucuronide [periplasm] + H+ [periplasm] → 4-Hydroxymethamphetamine Glucuronide [cytosol] + H+ [cytosol] | several | - | - | -
4OH_METHtepp: beta-glucuronidase reaction product export 4-Hydroxymethamphetamine, periplasmatic | 4-Hydroxymethamphetamine [cytosol] → 4-Hydroxymethamphetamine [periplasm] | several | - | - | -
4OH_METHtex: 4-Hydroxymethamphetamine diffusion extracellular to periplasm | 4-Hydroxymethamphetamine [extracellular space] ⇌ 4-Hydroxymethamphetamine [periplasm] | several | - | - | -
4OH_PROPL_GLCtex: 4-Hydroxypropranolol Glucuronide diffusion extracellular to periplasm | 4-Hydroxypropranolol Glucuronide [extracellular space] ⇌ 4-Hydroxypropranolol Glucuronide [periplasm] | several | - | - | -
4OH_PROPL_GLCt2pp: Glucuronate transport in via proton symport 4-Hydroxypropranolol Glucuronide, periplasmatic | 4-Hydroxypropranolol Glucuronide [periplasm] + H+ [periplasm] → 4-Hydroxypropranolol Glucuronide [cytosol] + H+ [cytosol] | several | - | - | -
4OH_PROPLtepp: beta-glucuronidase reaction product export 4-Hydroxypropanolol, periplasmatic | 4-Hydroxypropanolol [cytosol] → 4-Hydroxypropanolol [periplasm] | several | - | - | -
4OH_PROPLtex: 4-Hydroxypropanolol diffusion extracellular to periplasm | 4-Hydroxypropanolol [extracellular space] ⇌ 4-Hydroxypropanolol [periplasm] | several | - | - | -
4OH_TRZ_GLCtex: 4-Hydroxy Triazolam Glucuronide diffusion extracellular to periplasm | 4-Hydroxy Triazolam Glucuronide [extracellular space] ⇌ 4-Hydroxy Triazolam Glucuronide [periplasm] | several | - | - | -
4OH_TRZ_GLCt2pp: Glucuronate transport in via proton symport 4-Hydroxy Triazolam Glucuronide, periplasmatic | 4-Hydroxy Triazolam Glucuronide [periplasm] + H+ [periplasm] → 4-Hydroxy Triazolam Glucuronide [cytosol] + H+ [cytosol] | several | - | - | -
4OH_TRZtepp: beta-glucuronidase reaction product export 4-Hydroxytriazolam, periplasmatic | 4-Hydroxytriazolam [cytosol] → 4-Hydroxytriazolam [periplasm] | several | - | - | -
4OH_TRZtex: 4-Hydroxytriazolam diffusion extracellular to periplasm | 4-Hydroxytriazolam [extracellular space] ⇌ 4-Hydroxytriazolam [periplasm] | several | - | - | -
4OH_VCZ_GLCtex: 4-Hydroxyvoriconazole Glucuronide diffusion extracellular to periplasm | 4-Hydroxyvoriconazole Glucuronide [extracellular space] ⇌ 4-Hydroxyvoriconazole Glucuronide [periplasm] | several | - | - | -
4OH_VCZ_GLCt2pp: Glucuronate transport in via proton symport 4-Hydroxyvoriconazole Glucuronide, periplasmatic | 4-Hydroxyvoriconazole Glucuronide [periplasm] + H+ [periplasm] → 4-Hydroxyvoriconazole Glucuronide [cytosol] + H+ [cytosol] | several | - | - | -
4OH_VCZtepp: beta-glucuronidase reaction product export 4-Hydroxyvoriconazole, periplasmatic | 4-Hydroxyvoriconazole [cytosol] → 4-Hydroxyvoriconazole [periplasm] | several | - | - | -
4OH_VCZtex: 4-Hydroxyvoriconazole diffusion extracellular to periplasm | 4-Hydroxyvoriconazole [extracellular space] ⇌ 4-Hydroxyvoriconazole [periplasm] | several | - | - | -
5ASAtex: 5-aminosalicylic acid (Mesalamine) diffusion extracellular to periplasm | 5-Aminosalicylic Acid (Mesalamine) [extracellular space] ⇌ 5-Aminosalicylic Acid (Mesalamine) [periplasm] | several | - | - | -
5ASAppp: 5-aminosalicylic acid permease, periplasmatic | 5-Aminosalicylic Acid (Mesalamine) [periplasm] ⇌ 5-Aminosalicylic Acid (Mesalamine) [cytosol] | several | - | - | -
5FURAtex: 5-Fluorouracil diffusion extracellular to periplasm | 5-Fluorouracil [extracellular space] ⇌ 5-Fluorouracil [periplasm] | several | - | - | -
5FURAtpp: 5-Fluorouracil transport via Faciliated Diffusion, periplasmatic | 5-Fluorouracil [periplasm] ⇌ 5-Fluorouracil [cytosol] | several | - | - | -
5MTHFtex: 5-Methyltetrahydrofolate diffusion extracellular to periplasm | 5-Methyltetrahydrofolate [extracellular space] ⇌ 5-Methyltetrahydrofolate [periplasm] | several | - | - | -
5OHFVSGLUtex: 5-hydroxy-fluvastatin-glucuronide diffusion extracellular to periplasm | 5-hydroxy-fluvastatin-glucuronide [extracellular space] ⇌ 5-hydroxy-fluvastatin-glucuronide [periplasm] | several | - | - | -
5OHFVSGLUt2pp: Glucuronate transport in via proton symport 5-hydroxy-fluvastatin-glucuronide, periplasmatic | 5-hydroxy-fluvastatin-glucuronide [periplasm] + H+ [periplasm] → 5-hydroxy-fluvastatin-glucuronide [cytosol] + H+ [cytosol] | several | - | - | -
5OHFVStepp: beta-glucuronidase reaction product export 5-hydroxy-fluvastatin, periplasmatic | 5-hydroxy-fluvastatin [cytosol] → 5-hydroxy-fluvastatin [periplasm] | several | - | - | -
5OHFVStex: 5-hydroxy-fluvastatin diffusion extracellular to periplasm | 5-hydroxy-fluvastatin [extracellular space] ⇌ 5-hydroxy-fluvastatin [periplasm] | several | - | - | -
5OH_SULFP_GLCtex: 5-Hydroxy-Sulfapyridine-O-Glucuronide diffusion extracellular to periplasm | 5-Hydroxy-Sulfapyridine-O-Glucuronide [extracellular space] ⇌ 5-Hydroxy-Sulfapyridine-O-Glucuronide [periplasm] | several | - | - | -
5OH_SULFP_GLCt2pp: Glucuronate transport in via proton symport 5-Hydroxy-Sulfapyridine-O-Glucuronide, periplasmatic | 5-Hydroxy-Sulfapyridine-O-Glucuronide [periplasm] + H+ [periplasm] → 5-Hydroxy-Sulfapyridine-O-Glucuronide [cytosol] + H+ [cytosol] | several | - | - | -
5OH_SULFPtepp: beta-glucuronidase reaction product export 5-Hydroxy-Sulfapyridine, periplasmatic | 5-Hydroxy-Sulfapyridine [cytosol] → 5-Hydroxy-Sulfapyridine [periplasm] | several | - | - | -
5OH_SULFPtex: 5-Hydroxy-Sulfapyridine diffusion extracellular to periplasm | 5-Hydroxy-Sulfapyridine [extracellular space] ⇌ 5-Hydroxy-Sulfapyridine [periplasm] | several | - | - | -
6BHGLZGLCtex: 6-beta-OH-gliclazide-glucuronide diffusion extracellular to periplasm | 6-beta-OH-gliclazide-glucuronide [extracellular space] ⇌ 6-beta-OH-gliclazide-glucuronide [periplasm] | several | - | - | -
6BHGLZGLCt2pp: Glucuronate transport in via proton symport 6-beta-OH-gliclazide-glucuronide, periplasmatic | 6-beta-OH-gliclazide-glucuronide [periplasm] + H+ [periplasm] → 6-beta-OH-gliclazide-glucuronide [cytosol] + H+ [cytosol] | several | - | - | -
6BHGLZtepp: beta-glucuronidase reaction product export 6-beta-OH-gliclazide, periplasmatic | 6-beta-OH-gliclazide [cytosol] → 6-beta-OH-gliclazide [periplasm] | several | - | - | -
6BHGLZtex: 6-beta-OH-gliclazide diffusion extracellular to periplasm | 6-beta-OH-gliclazide [extracellular space] ⇌ 6-beta-OH-gliclazide [periplasm] | several | - | - | -
6OHFVSGLUtex: 6-hydroxy-fluvastatin-glucuronide diffusion extracellular to periplasm | 6-hydroxy-fluvastatin-glucuronide [extracellular space] ⇌ 6-hydroxy-fluvastatin-glucuronide [periplasm] | several | - | - | -
6OHFVSGLUt2pp: Glucuronate transport in via proton symport 6-hydroxy-fluvastatin-glucuronide, periplasmatic | 6-hydroxy-fluvastatin-glucuronide [periplasm] + H+ [periplasm] → 6-hydroxy-fluvastatin-glucuronide [cytosol] + H+ [cytosol] | several | - | - | -
6OHFVStepp: beta-glucuronidase reaction product export 6-hydroxy-fluvastatin, periplasmatic | 6-hydroxy-fluvastatin [cytosol] → 6-hydroxy-fluvastatin [periplasm] | several | - | - | -
6OHFVStex: 6-hydroxy-fluvastatin diffusion extracellular to periplasm | 6-hydroxy-fluvastatin [extracellular space] ⇌ 6-hydroxy-fluvastatin [periplasm] | several | - | - | -
7A_CZPtex: 7-Aminoclonazepam diffusion extracellular to periplasm | 7-Aminoclonazepam [extracellular space] ⇌ 7-Aminoclonazepam [periplasm] | several | - | - | -
7BHGLZGLCtex: 7-beta-OH-gliclazide-glucuronide diffusion extracellular to periplasm | 7-beta-OH-gliclazide-glucuronide [extracellular space] ⇌ 7-beta-OH-gliclazide-glucuronide [periplasm] | several | - | - | -
7BHGLZGLCt2pp: Glucuronate transport in via proton symport (in),7-beta-OH-gliclazide-glucuronide, periplasmatic | 7-beta-OH-gliclazide-glucuronide [periplasm] + H+ [periplasm] → 7-beta-OH-gliclazide-glucuronide [cytosol] + H+ [cytosol] | several | - | - | -
7BHGLZtepp: beta-glucuronidase reaction product export,7-beta-OH-gliclazide, periplasmatic | 7-beta-OH-gliclazide [cytosol] → 7-beta-OH-gliclazide [periplasm] | several | - | - | -
7BHGLZtex: 7-beta-OH-gliclazide diffusion extracellular to periplasm | 7-beta-OH-gliclazide [extracellular space] ⇌ 7-beta-OH-gliclazide [periplasm] | several | - | - | -
7DHCDCHOLtex: 7-Dehydrochenodeoxycholate diffusion extracellular to periplasm | 7-Dehydrochenodeoxycholate [extracellular space] ⇌ 7-Dehydrochenodeoxycholate [periplasm] | several | - | - | -
7OCHOLATEtex: 3alpha,12alpha-Dihydroxy-7-oxo-5beta-cholanate diffusion extracellular to periplasm | 3alpha,12alpha-Dihydroxy-7-oxo-5beta-cholanate [extracellular space] ⇌ 3alpha,12alpha-Dihydroxy-7-oxo-5beta-cholanate [periplasm] | several | - | - | -
BIACt4pp: Bile acid transport, 7-Dehydrocholate, periplasmatic | 3alpha,12alpha-Dihydroxy-7-oxo-5beta-cholanate [periplasm] + H+ [periplasm] ⇌ 3alpha,12alpha-Dihydroxy-7-oxo-5beta-cholanate [cytosol] + H+ [cytosol] | several | - | - | -
7OH_EFV_GLCtex: 7-hydroxy-Efavirenz Glucuronide diffusion extracellular to periplasm | 7-hydroxy-Efavirenz Glucuronide [extracellular space] ⇌ 7-hydroxy-Efavirenz Glucuronide [periplasm] | several | - | - | -
7OH_EFV_GLCt2pp: Glucuronate transport in via proton symport 7-hydroxy-Efavirenz Glucuronide, periplasmatic | 7-hydroxy-Efavirenz Glucuronide [periplasm] + H+ [periplasm] → 7-hydroxy-Efavirenz Glucuronide [cytosol] + H+ [cytosol] | several | - | - | -
7OH_EFVtepp: beta-glucuronidase reaction product export 7-hydroxy-Efavirenz, periplasmatic | 7-hydroxy-Efavirenz [cytosol] → 7-hydroxy-Efavirenz [periplasm] | several | - | - | -
7OH_EFVtex: 7-hydroxy-Efavirenz diffusion extracellular to periplasm | 7-hydroxy-Efavirenz [extracellular space] ⇌ 7-hydroxy-Efavirenz [periplasm] | several | - | - | -
814DIOH_EFV_GLCtex: 8,14-Dihydroxyefavirenz Glucuronide diffusion extracellular to periplasm | 8,14-Dihydroxyefavirenz Glucuronide [extracellular space] ⇌ 8,14-Dihydroxyefavirenz Glucuronide [periplasm] | several | - | - | -
814DIOH_EFV_GLCt2pp: Glucuronate transport in via proton symport 8 14-Dihydroxyefavirenz Glucuronide, periplasmatic | 8,14-Dihydroxyefavirenz Glucuronide [periplasm] + H+ [periplasm] → 8,14-Dihydroxyefavirenz Glucuronide [cytosol] + H+ [cytosol] | several | - | - | -
814DIOH_EFVtepp: beta-glucuronidase reaction product export 8 14-Dihydroxyefavirenz, periplasmatic | 8,14-Dihydroxyefavirenz [cytosol] → 8,14-Dihydroxyefavirenz [periplasm] | several | - | - | -
814DIOH_EFVtex: 8,14-Dihydroxyefavirenz diffusion extracellular to periplasm | 8,14-Dihydroxyefavirenz [extracellular space] ⇌ 8,14-Dihydroxyefavirenz [periplasm] | several | - | - | -
8OH_EFV_GLCtex: 8-hydroxy-Efavirenz Glucuronide diffusion extracellular to periplasm | 8-hydroxy-Efavirenz Glucuronide [extracellular space] ⇌ 8-hydroxy-Efavirenz Glucuronide [periplasm] | several | - | - | -
8OH_EFV_GLCt2pp: Glucuronate transport in via proton symport 8-hydroxy-Efavirenz Glucuronide, periplasmatic | 8-hydroxy-Efavirenz Glucuronide [periplasm] + H+ [periplasm] → 8-hydroxy-Efavirenz Glucuronide [cytosol] + H+ [cytosol] | several | - | - | -
8OH_EFVtepp: beta-glucuronidase reaction product export 8-hydroxy-Efavirenz, periplasmatic | 8-hydroxy-Efavirenz [cytosol] → 8-hydroxy-Efavirenz [periplasm] | several | - | - | -
8OH_EFVtex: 8-hydroxy-Efavirenz diffusion extracellular to periplasm | 8-hydroxy-Efavirenz [extracellular space] ⇌ 8-hydroxy-Efavirenz [periplasm] | several | - | - | -
AC5ASAppp: N-Acetyl-5-Aminosalicylic Acid permease, periplasmatic | N-Acetyl-5-Aminosalicylic Acid [cytosol] ⇌ N-Acetyl-5-Aminosalicylic Acid [periplasm] | several | - | - | -
AC5ASAtex: N-Acetyl-5-Aminosalicylic Acid diffusion extracellular to periplasm | N-Acetyl-5-Aminosalicylic Acid [extracellular space] ⇌ N-Acetyl-5-Aminosalicylic Acid [periplasm] | several | - | - | -
ACALDtex: acetaldehyde diffusion extracellular to periplasm | Acetaldehyde [extracellular space] ⇌ Acetaldehyde [periplasm] | several | - | - | -
ACALDtpp: Acetaldehyde Reversible Transport, periplasmatic | Acetaldehyde [periplasm] ⇌ Acetaldehyde [cytosol] | several | - | - | -
ACGAMtex: N-acetyl-D-glucosamine diffusion extracellular to periplasm | N-acetyl-D-glucosamine [extracellular space] ⇌ N-acetyl-D-glucosamine [periplasm] | several | - | - | -
ACGAptspp: N-Acetyl-D-glucosamine transport via PEP:Pyr PTS, periplasmatic | N-acetyl-D-glucosamine [periplasm] + Phosphoenolpyruvate [cytosol] → N-acetyl-D-glucosamine 6-phosphate(2-) [cytosol] + Pyruvate [cytosol] | several | - | - | -
ACISNZDppp: N-Acetylisoniazid permease, periplasmatic | N-Acetylisoniazid [cytosol] ⇌ N-Acetylisoniazid [periplasm] | several | - | - | -
ACISNZDtex: N-Acetylisoniazid diffusion extracellular to periplasm | N-Acetylisoniazid [extracellular space] ⇌ N-Acetylisoniazid [periplasm] | several | - | - | -
ACMPGLUtex: Acetaminophen glucuronide diffusion extracellular to periplasm | Acetaminophen glucuronide [extracellular space] ⇌ Acetaminophen glucuronide [periplasm] | several | - | - | -
ACMPGLUt2pp: Glucuronate transport in via proton symport Acetaminophen glucuronide, periplasmatic | Acetaminophen glucuronide [periplasm] + H+ [periplasm] → Acetaminophen glucuronide [cytosol] + H+ [cytosol] | several | - | - | -
ACMP_GLCtex: Acetaminophen Glucuronide diffusion extracellular to periplasm | Acetaminophen Glucuronide [extracellular space] ⇌ Acetaminophen Glucuronide [periplasm] | several | - | - | -
ACMP_GLCt2pp: Glucuronate transport in via proton symport Acetaminophen Glucuronide, periplasmatic | Acetaminophen Glucuronide [periplasm] + H+ [periplasm] → Acetaminophen Glucuronide [cytosol] + H+ [cytosol] | several | - | - | -
ACMPtepp: beta-glucuronidase reaction product export Acetaminophen, periplasmatic | acetaminophen/ paracetamol [cytosol] → acetaminophen/ paracetamol [periplasm] | several | - | - | -
ACMPtex: acetaminophen/ paracetamol diffusion extracellular to periplasm | acetaminophen/ paracetamol [extracellular space] ⇌ acetaminophen/ paracetamol [periplasm] | several | - | - | -
AC_AMN_B_GLY_GLCtex: Acetyl 4-Aminobenzoylglycine Glucuronide diffusion extracellular to periplasm | Acetyl 4-Aminobenzoylglycine Glucuronide [extracellular space] ⇌ Acetyl 4-Aminobenzoylglycine Glucuronide [periplasm] | several | - | - | -
AC_AMN_B_GLY_GLCt2pp: Glucuronate transport in via proton symport Acetyl 4-Aminobenzoylglycine Glucuronide, periplasmatic | Acetyl 4-Aminobenzoylglycine Glucuronide [periplasm] + H+ [periplasm] → Acetyl 4-Aminobenzoylglycine Glucuronide [cytosol] + H+ [cytosol] | several | - | - | -
AC_AMN_B_GLYtepp: beta-glucuronidase reaction product export Acetyl 4-Aminobenzoylglycine, periplasmatic | Acetyl 4-Aminobenzoylglycine [cytosol] → Acetyl 4-Aminobenzoylglycine [periplasm] | several | - | - | -
AC_AMN_B_GLYtex: Acetyl 4-Aminobenzoylglycine diffusion extracellular to periplasm | Acetyl 4-Aminobenzoylglycine [extracellular space] ⇌ Acetyl 4-Aminobenzoylglycine [periplasm] | several | - | - | -
ACtex: acetate diffusion extracellular to periplasm | Acetate [extracellular space] ⇌ Acetate [periplasm] | several | - | - | -
ACtrpp: acetate transporter, periplasmatic | Acetate [periplasm] ⇌ Acetate [cytosol] | several | - | - | -
ADNtex: Adenosine diffusion extracellular to periplasm | Adenosine [extracellular space] ⇌ Adenosine [periplasm] | several | - | - | -
ADNCNT3tcpp: Adenosine Transport Cnt3, periplasmatic | Adenosine [periplasm] + H+ [periplasm] ⇌ Adenosine [cytosol] + H+ [cytosol] | several | - | - | -
ADOCBLtex: Adenosylcobalamin diffusion extracellular to periplasm | Adenosylcobalamin [extracellular space] ⇌ Adenosylcobalamin [periplasm] | several | - | - | -
ADOCBLabcpp: Adenosylcobalamin transport via ABC system, periplasmatic | Adenosylcobalamin [periplasm] + ATP [cytosol] + H2O [cytosol] → Adenosylcobalamin [cytosol] + ADP [cytosol] + H+ [cytosol] + phosphate [cytosol] | several | - | - | -
CBLTDepp: Release of B12 by SIMPle Diffusion, periplasmatic | Adenosylcobalamin [cytosol] → Adenosylcobalamin [periplasm] | several | - | - | -
AKGtex: 2-Oxoglutarate diffusion extracellular to periplasm | 2-Oxoglutarate [extracellular space] ⇌ 2-Oxoglutarate [periplasm] | several | - | - | -
AKGt2rpp: 2-oxoglutarate reversible transport via symport, periplasmatic | 2-Oxoglutarate [periplasm] + H+ [periplasm] ⇌ 2-Oxoglutarate [cytosol] + H+ [cytosol] | several | - | - | -